E2M01 (sirno/niche_expansion_data): Glycerophospholipid metabolism (part 1 of 2)
Organism: an organism or community that the file does not name
202 reactions and 21 genes.
The model file names no subsystems; reactions are grouped by the subsystem or pathway that their identifiers have in BiGG, VMH, KEGG or MetaCyc, so a group may be only a fragment of its pathway.

- Dodecanoyl-ACP (n-C12:0ACP) + H+ + Phosphate -> Acyl carrier protein + Dodecanoly-phosphate (n-C12:0) in the cytosol. Acyl-(acyl carrier protein):phosphate acyltransferase (C12:0), encoded by SEED_fig_6666666_289267_peg_1279 or (SEED_fig_6666666_289267_peg_1279 and SEED_fig_6666666_289267_peg_1282).
- Dodecanoly-phosphate (n-C12:0) + Glycerol 3-phosphate -> 1-dodecanoyl-sn-glycerol 3-phosphate + H+ + Phosphate in the cytosol. Acyl-phosphate:glycerol-3-phosphate acyltransferase (C12:0), encoded by SEED_fig_6666666_289267_peg_1402.
- 1-dodecanoyl-sn-glycerol 3-phosphate + Dodecanoyl-ACP (n-C12:0ACP) -> Acyl carrier protein + 1,2-didodecanoyl-sn-glycerol 3-phosphate in the cytosol. 1-tetradecanoyl-sn-glycerol 3-phosphate O-acyltransferase (n-C12:0) (EC 2.3.1.51), encoded by SEED_fig_6666666_289267_peg_3353.
- CTP + H+ + 1,2-didodecanoyl-sn-glycerol 3-phosphate -> CDP-1,2-didodecanoylglycerol + Diphosphate in the cytosol. CDP-diacylglycerol synthetase (n-C12:0) (EC 2.7.7.41), encoded by SEED_fig_6666666_289267_peg_2656.
- CDP-1,2-didodecanoylglycerol + Glycerol 3-phosphate -> CMP + H+ + Phosphatidylglycerophosphate (didodecanoyl, n-C12:0) in the cytosol. Phosphatidylglycerol synthase (n-C12:0) (EC 2.7.8.5), encoded by SEED_fig_6666666_289267_peg_3211.
- H2O + Phosphatidylglycerophosphate (didodecanoyl, n-C12:0) -> Phosphatidylglycerol (didodecanoyl, n-C12:0) + Phosphate in the cytosol. Phosphatidylglycerol phosphate phosphatase (n-C14:0) (EC 3.1.3.27), encoded by SEED_fig_6666666_289267_peg_2681.
- CDP-1,2-didodecanoylglycerol + L-Serine -> CMP + H+ + Phosphatidylserine (didodecanoyl, n-C12:0) in the cytosol. Phosphatidylserine syntase (n-C12:0) (EC 2.7.8.8), encoded by SEED_fig_6666666_289267_peg_70.
- H+ + Phosphatidylserine (didodecanoyl, n-C12:0) -> CO2 + Phosphatidylethanolamine (didodecanoyl, n-C12:0) in the cytosol. Phosphatidylserine decarboxylase (n-C12:0) (EC 4.1.1.65), encoded by SEED_fig_6666666_289267_peg_1433.
- Dodecanoly-phosphate (n-C12:0) + H2O -> Dodecanoate (n-C12:0) + 2 H+ + Phosphate in the cytosol. Acylphosphatase (C12:0), encoded by SEED_fig_6666666_289267_peg_291.
- 2-Acyl-sn-glycero-3-phosphoethanolamine (n-C12:0) + ATP + Dodecanoate (n-C12:0) -> AMP + Phosphatidylethanolamine (didodecanoyl, n-C12:0) + Diphosphate in the cytosol. 2-acyl-glycerophospho-ethanolamine acyltransferase (n-C12:0), encoded by SEED_fig_6666666_289267_peg_1506.
- 2-Acyl-sn-glycero-3-phosphoglycerol (n-C12:0) + ATP + Dodecanoate (n-C12:0) -> AMP + Phosphatidylglycerol (didodecanoyl, n-C12:0) + Diphosphate in the cytosol. 2-acyl-glycerophospho-glycerol acyltransferase (n-C12:0), encoded by SEED_fig_6666666_289267_peg_1506.
- H+ + Myristoyl-ACP (n-C14:0ACP) + Phosphate -> Acyl carrier protein + Tetradecanoyl-phosphate (n-C14:0) in the cytosol. Acyl-(acyl carrier protein):phosphate acyltransferase (C14:0), encoded by SEED_fig_6666666_289267_peg_1279 or (SEED_fig_6666666_289267_peg_1279 and SEED_fig_6666666_289267_peg_1282).
- Glycerol 3-phosphate + Tetradecanoyl-phosphate (n-C14:0) -> 1-tetradecanoyl-sn-glycerol 3-phosphate + H+ + Phosphate in the cytosol. Acyl-phosphate:glycerol-3-phosphate acyltransferase (C14:0), encoded by SEED_fig_6666666_289267_peg_1402.
- 1-tetradecanoyl-sn-glycerol 3-phosphate + Myristoyl-ACP (n-C14:0ACP) -> Acyl carrier protein + 1,2-ditetradecanoyl-sn-glycerol 3-phosphate in the cytosol. 1-tetradecanoyl-sn-glycerol 3-phosphate O-acyltransferase (n-C14:0) (EC 2.3.1.51), encoded by SEED_fig_6666666_289267_peg_3353.
- CTP + H+ + 1,2-ditetradecanoyl-sn-glycerol 3-phosphate -> CDP-1,2-ditetradecanoylglycerol + Diphosphate in the cytosol. CDP-diacylglycerol synthetase (n-C14:0) (EC 2.7.7.41), encoded by SEED_fig_6666666_289267_peg_2656.
- CDP-1,2-ditetradecanoylglycerol + Glycerol 3-phosphate -> CMP + H+ + Phosphatidylglycerophosphate (ditetradecanoyl, n-C14:0) in the cytosol. Phosphatidylglycerol synthase (n-C14:0), encoded by SEED_fig_6666666_289267_peg_3211.
- H2O + Phosphatidylglycerophosphate (ditetradecanoyl, n-C14:0) -> Phosphatidylglycerol (ditetradecanoyl, n-C14:0) + Phosphate in the cytosol. Phosphatidylglycerol phosphate phosphatase (n-C14:0), encoded by SEED_fig_6666666_289267_peg_2681.
- CDP-1,2-ditetradecanoylglycerol + L-Serine -> CMP + H+ + Phosphatidylserine (ditetradecanoyl, n-C14:0) in the cytosol. Phosphatidylserine syntase (n-C14:0), encoded by SEED_fig_6666666_289267_peg_70.
- H+ + Phosphatidylserine (ditetradecanoyl, n-C14:0) -> CO2 + Phosphatidylethanolamine (ditetradecanoyl, n-C14:0) in the cytosol. Phosphatidylserine decarboxylase (n-C14:0), encoded by SEED_fig_6666666_289267_peg_1433.
- H2O + Tetradecanoyl-phosphate (n-C14:0) -> 2 H+ + Phosphate + Tetradecanoate (n-C14:0) in the cytosol. Acylphosphatase (C14:0), encoded by SEED_fig_6666666_289267_peg_291.
- 2-Acyl-sn-glycero-3-phosphoethanolamine (n-C14:0) + ATP + Tetradecanoate (n-C14:0) -> AMP + Phosphatidylethanolamine (ditetradecanoyl, n-C14:0) + Diphosphate in the cytosol. 2-acyl-glycerophospho-ethanolamine acyltransferase (n-C14:0), encoded by SEED_fig_6666666_289267_peg_1506.
- 2-Acyl-sn-glycero-3-phosphoglycerol (n-C14:0) + ATP + Tetradecanoate (n-C14:0) -> AMP + Phosphatidylglycerol (ditetradecanoyl, n-C14:0) + Diphosphate in the cytosol. 2-acyl-glycerophospho-glycerol acyltransferase (n-C14:0), encoded by SEED_fig_6666666_289267_peg_1506.
- H+ + Phosphate + Cis-tetradec-7-enoyl-[acyl-carrier protein] (n-C14:1) -> Acyl carrier protein + Tetradecanoyl-phosphate (n-C14:1) in the cytosol. Acyl-(acyl carrier protein):phosphate acyltransferase (C14:1), encoded by SEED_fig_6666666_289267_peg_1279 or (SEED_fig_6666666_289267_peg_1279 and SEED_fig_6666666_289267_peg_1282).
- Glycerol 3-phosphate + Tetradecanoyl-phosphate (n-C14:1) -> 1-tetradec-7-enoyl-sn-glycerol 3-phosphate + H+ + Phosphate in the cytosol. Acyl-phosphate:glycerol-3-phosphate acyltransferase (C14:1), encoded by SEED_fig_6666666_289267_peg_1402.
- 1-tetradec-7-enoyl-sn-glycerol 3-phosphate + Cis-tetradec-7-enoyl-[acyl-carrier protein] (n-C14:1) -> Acyl carrier protein + 1,2-ditetradec-7-enoyl-sn-glycerol 3-phosphate in the cytosol. 1-tetradec-7-enoyl-sn-glycerol 3-phosphate O-acyltransferase (n-C14:1) (EC 2.3.1.51), encoded by SEED_fig_6666666_289267_peg_3353.
- CTP + H+ + 1,2-ditetradec-7-enoyl-sn-glycerol 3-phosphate -> CDP-1,2-ditetradec-7-enoylglycerol + Diphosphate in the cytosol. CDP-diacylglycerol synthetase (n-C14:1) (EC 2.7.7.41), encoded by SEED_fig_6666666_289267_peg_2656.
- CDP-1,2-ditetradec-7-enoylglycerol + Glycerol 3-phosphate -> CMP + H+ + Phosphatidylglycerophosphate (ditetradec-7-enoyl, n-C14:1) in the cytosol. Phosphatidylglycerol synthase (n-C14:1), encoded by SEED_fig_6666666_289267_peg_3211.
- H2O + Phosphatidylglycerophosphate (ditetradec-7-enoyl, n-C14:1) -> Phosphatidylglycerol (ditetradec-7-enoyl, n-C14:1) + Phosphate in the cytosol. Phosphatidylglycerol phosphate phosphatase (n-C14:1), encoded by SEED_fig_6666666_289267_peg_2681.
- CDP-1,2-ditetradec-7-enoylglycerol + L-Serine -> CMP + H+ + Phosphatidylserine (ditetradec-7-enoyl, n-C14:1) in the cytosol. Phosphatidylserine syntase (n-C14:1), encoded by SEED_fig_6666666_289267_peg_70.
- H+ + Phosphatidylserine (ditetradec-7-enoyl, n-C14:1) -> CO2 + Phosphatidylethanolamine (ditetradec-7-enoyl, n-C14:1) in the cytosol. Phosphatidylserine decarboxylase (n-C14:1), encoded by SEED_fig_6666666_289267_peg_1433.
- H2O + Tetradecanoyl-phosphate (n-C14:1) -> 2 H+ + Phosphate + Tetradecenoate (n-C14:1) in the cytosol. Acylphosphatase (C14:1), encoded by SEED_fig_6666666_289267_peg_291.
- 2-Acyl-sn-glycero-3-phosphoethanolamine (n-C14:1) + ATP + Tetradecenoate (n-C14:1) -> AMP + Phosphatidylethanolamine (ditetradec-7-enoyl, n-C14:1) + Diphosphate in the cytosol. 2-acyl-glycerophospho-ethanolamine acyltransferase (n-C14:1), encoded by SEED_fig_6666666_289267_peg_1506.
- 2-Acyl-sn-glycero-3-phosphoglycerol (n-C14:1) + ATP + Tetradecenoate (n-C14:1) -> AMP + Phosphatidylglycerol (ditetradec-7-enoyl, n-C14:1) + Diphosphate in the cytosol. 2-acyl-glycerophospho-glycerol acyltransferase (n-C14:1), encoded by SEED_fig_6666666_289267_peg_1506.
- H+ + Palmitoyl-ACP (n-C16:0ACP) + Phosphate -> Acyl carrier protein + Hexadecanoyl-phosphate (n-C16:0) in the cytosol. Acyl-(acyl carrier protein):phosphate acyltransferase (C16:0), encoded by SEED_fig_6666666_289267_peg_1279 or (SEED_fig_6666666_289267_peg_1279 and SEED_fig_6666666_289267_peg_1282).
- Glycerol 3-phosphate + Hexadecanoyl-phosphate (n-C16:0) -> 1-hexadecanoyl-sn-glycerol 3-phosphate + H+ + Phosphate in the cytosol. Acyl-phosphate:glycerol-3-phosphate acyltransferase (C16:0), encoded by SEED_fig_6666666_289267_peg_1402.
- 1-hexadecanoyl-sn-glycerol 3-phosphate + Palmitoyl-ACP (n-C16:0ACP) -> Acyl carrier protein + 1,2-dihexadecanoyl-sn-glycerol 3-phosphate in the cytosol. 1-hexadecanoyl-sn-glycerol 3-phosphate O-acyltransferase (n-C16:0) (EC 2.3.1.51), encoded by SEED_fig_6666666_289267_peg_3276 or SEED_fig_6666666_289267_peg_3353.
- CTP + H+ + 1,2-dihexadecanoyl-sn-glycerol 3-phosphate -> CDP-1,2-dihexadecanoylglycerol + Diphosphate in the cytosol. CDP-diacylglycerol synthetase (n-C16:0) (EC 2.7.7.41), encoded by SEED_fig_6666666_289267_peg_2656.
- CDP-1,2-dihexadecanoylglycerol + Glycerol 3-phosphate -> CMP + H+ + Phosphatidylglycerophosphate (dihexadecanoyl, n-C16:0) in the cytosol. Phosphatidylglycerol synthase (n-C16:0) (EC 2.7.8.5), encoded by SEED_fig_6666666_289267_peg_3211.
- H2O + Phosphatidylglycerophosphate (dihexadecanoyl, n-C16:0) -> Phosphatidylglycerol (dihexadecanoyl, n-C16:0) + Phosphate in the cytosol. Phosphatidylglycerol phosphate phosphatase (n-C16:0) (EC 3.1.3.27), encoded by SEED_fig_6666666_289267_peg_2681.
- CDP-1,2-dihexadecanoylglycerol + L-Serine -> CMP + H+ + Phosphatidylserine (dihexadecanoyl, n-C16:0) in the cytosol. Phosphatidylserine syntase (n-C16:0) (EC 2.7.8.8), encoded by SEED_fig_6666666_289267_peg_70.
- H+ + Phosphatidylserine (dihexadecanoyl, n-C16:0) -> CO2 + Phosphatidylethanolamine (dihexadecanoyl, n-C16:0) in the cytosol. Phosphatidylserine decarboxylase (n-C16:0) (EC 4.1.1.65), encoded by SEED_fig_6666666_289267_peg_1433.
- H2O + Hexadecanoyl-phosphate (n-C16:0) -> 2 H+ + Hexadecanoate (n-C16:0) + Phosphate in the cytosol. Acylphosphatase (C16:0), encoded by SEED_fig_6666666_289267_peg_291.
- 2-Acyl-sn-glycero-3-phosphoethanolamine (n-C16:0) + ATP + Hexadecanoate (n-C16:0) -> AMP + Phosphatidylethanolamine (dihexadecanoyl, n-C16:0) + Diphosphate in the cytosol. 2-acyl-glycerophospho-ethanolamine acyltransferase (n-C16:0) (EC 2.3.1.40), encoded by SEED_fig_6666666_289267_peg_1506.
- 2-Acyl-sn-glycero-3-phosphoglycerol (n-C16:0) + ATP + Hexadecanoate (n-C16:0) -> AMP + Phosphatidylglycerol (dihexadecanoyl, n-C16:0) + Diphosphate in the cytosol. 2-acyl-glycerophospho-glycerol acyltransferase (n-C16:0), encoded by SEED_fig_6666666_289267_peg_1506.
- H+ + Cis-hexadec-9-enoyl-[acyl-carrier protein] (n-C16:1) + Phosphate -> Acyl carrier protein + Hexadecanoyl-phosphate (n-C16:1) in the cytosol. Acyl-(acyl carrier protein):phosphate acyltransferase (C16:1), encoded by SEED_fig_6666666_289267_peg_1279 or (SEED_fig_6666666_289267_peg_1279 and SEED_fig_6666666_289267_peg_1282).
- Glycerol 3-phosphate + Hexadecanoyl-phosphate (n-C16:1) -> 1-hexadec-9-enoyl-sn-glycerol 3-phosphate + H+ + Phosphate in the cytosol. Acyl-phosphate:glycerol-3-phosphate acyltransferase (C16:1), encoded by SEED_fig_6666666_289267_peg_1402.
- 1-hexadec-9-enoyl-sn-glycerol 3-phosphate + Cis-hexadec-9-enoyl-[acyl-carrier protein] (n-C16:1) -> Acyl carrier protein + 1,2-dihexadec-9-enoyl-sn-glycerol 3-phosphate in the cytosol. 1-hexadec-7-enoyl-sn-glycerol 3-phosphate O-acyltransferase (n-C16:1) (EC 2.3.1.51), encoded by SEED_fig_6666666_289267_peg_3353.
- CTP + H+ + 1,2-dihexadec-9-enoyl-sn-glycerol 3-phosphate -> CDP-1,2-dihexadec-9-enoylglycerol + Diphosphate in the cytosol. CDP-diacylglycerol synthetase (n-C16:1) (EC 2.7.7.41), encoded by SEED_fig_6666666_289267_peg_2656.
- CDP-1,2-dihexadec-9-enoylglycerol + Glycerol 3-phosphate -> CMP + H+ + Phosphatidylglycerophosphate (dihexadec-9-enoyl, n-C16:1) in the cytosol. Phosphatidylglycerol synthase (n-C16:1) (EC 2.7.8.5), encoded by SEED_fig_6666666_289267_peg_3211.
- H2O + Phosphatidylglycerophosphate (dihexadec-9-enoyl, n-C16:1) -> Phosphatidylglycerol (dihexadec-9-enoyl, n-C16:1) + Phosphate in the cytosol. Phosphatidylglycerol phosphate phosphatase (n-C16:1) (EC 3.1.3.27), encoded by SEED_fig_6666666_289267_peg_2681.
- CDP-1,2-dihexadec-9-enoylglycerol + L-Serine -> CMP + H+ + Phosphatidylserine (dihexadec-9-enoyl, n-C16:1) in the cytosol. Phosphatidylserine syntase (n-C16:1) (EC 2.7.8.8), encoded by SEED_fig_6666666_289267_peg_70.
- H+ + Phosphatidylserine (dihexadec-9-enoyl, n-C16:1) -> CO2 + Phosphatidylethanolamine (dihexadec-9enoyl, n-C16:1) in the cytosol. Phosphatidylserine decarboxylase (n-C16:1) (EC 4.1.1.65), encoded by SEED_fig_6666666_289267_peg_1433.
- H2O + Hexadecanoyl-phosphate (n-C16:1) -> 2 H+ + Hexadecenoate (n-C16:1) + Phosphate in the cytosol. Acylphosphatase (C16:1), encoded by SEED_fig_6666666_289267_peg_291.
- 2-Acyl-sn-glycero-3-phosphoethanolamine (n-C16:1) + ATP + Hexadecenoate (n-C16:1) -> AMP + Phosphatidylethanolamine (dihexadec-9enoyl, n-C16:1) + Diphosphate in the cytosol. 2-acyl-glycerophospho-ethanolamine acyltransferase (n-C16:1), encoded by SEED_fig_6666666_289267_peg_1506.
- 2-Acyl-sn-glycero-3-phosphoglycerol (n-C16:1) + ATP + Hexadecenoate (n-C16:1) -> AMP + Phosphatidylglycerol (dihexadec-9-enoyl, n-C16:1) + Diphosphate in the cytosol. 2-acyl-glycerophospho-glycerol acyltransferase (n-C16:1), encoded by SEED_fig_6666666_289267_peg_1506.
- H+ + Octadecanoyl-ACP (n-C18:0ACP) + Phosphate -> Acyl carrier protein + Octadecanoyl-phosphate (n-C18:0) in the cytosol. Acyl-(acyl carrier protein):phosphate acyltransferase (C18:0), encoded by SEED_fig_6666666_289267_peg_1279 or (SEED_fig_6666666_289267_peg_1279 and SEED_fig_6666666_289267_peg_1282).
- Glycerol 3-phosphate + Octadecanoyl-phosphate (n-C18:0) -> 1-octadecanoyl-sn-glycerol 3-phosphate + H+ + Phosphate in the cytosol. Acyl-phosphate:glycerol-3-phosphate acyltransferase (C18:0), encoded by SEED_fig_6666666_289267_peg_1402.
- 1-octadecanoyl-sn-glycerol 3-phosphate + Octadecanoyl-ACP (n-C18:0ACP) -> Acyl carrier protein + 1,2-dioctadecanoyl-sn-glycerol 3-phosphate in the cytosol. 1-octadecanoyl-sn-glycerol 3-phosphate O-acyltransferase (n-C18:0) (EC 2.3.1.51), encoded by SEED_fig_6666666_289267_peg_3353.
- CTP + H+ + 1,2-dioctadecanoyl-sn-glycerol 3-phosphate -> CDP-1,2-dioctadecanoylglycerol + Diphosphate in the cytosol. CDP-diacylglycerol synthetase (n-C18:0) (EC 2.7.7.41), encoded by SEED_fig_6666666_289267_peg_2656.
- CDP-1,2-dioctadecanoylglycerol + Glycerol 3-phosphate -> CMP + H+ + Phosphatidylglycerophosphate (dioctadecanoyl, n-C18:0) in the cytosol. Phosphatidylglycerol synthase (n-C18:0) (EC 2.7.8.5), encoded by SEED_fig_6666666_289267_peg_3211.
- H2O + Phosphatidylglycerophosphate (dioctadecanoyl, n-C18:0) -> Phosphatidylglycerol (dioctadecanoyl, n-C18:0) + Phosphate in the cytosol. Phosphatidylglycerol phosphate phosphatase (n-C18:0) (EC 3.1.3.27), encoded by SEED_fig_6666666_289267_peg_2681.
- CDP-1,2-dioctadecanoylglycerol + L-Serine -> CMP + H+ + Phosphatidylserine (dioctadecanoyl, n-C18:0) in the cytosol. Phosphatidylserine syntase (n-C18:0) (EC 2.7.8.8), encoded by SEED_fig_6666666_289267_peg_70.
- H+ + Phosphatidylserine (dioctadecanoyl, n-C18:0) -> CO2 + Phosphatidylethanolamine (dioctadecanoyl, n-C18:0) in the cytosol. Phosphatidylserine decarboxylase (n-C18:0) (EC 4.1.1.65), encoded by SEED_fig_6666666_289267_peg_1433.
- H2O + Octadecanoyl-phosphate (n-C18:0) -> 2 H+ + Octadecanoate (n-C18:0) + Phosphate in the cytosol. Acylphosphatase (C18:0), encoded by SEED_fig_6666666_289267_peg_291.
- 2-Acyl-sn-glycero-3-phosphoethanolamine (n-C18:0) + ATP + Octadecanoate (n-C18:0) -> AMP + Phosphatidylethanolamine (dioctadecanoyl, n-C18:0) + Diphosphate in the cytosol. 2-acyl-glycerophospho-ethanolamine acyltransferase (n-C18:0) (EC 2.3.1.40), encoded by SEED_fig_6666666_289267_peg_1506.
- 2-Acyl-sn-glycero-3-phosphoglycerol (n-C18:0) + ATP + Octadecanoate (n-C18:0) -> AMP + Phosphatidylglycerol (dioctadecanoyl, n-C18:0) + Diphosphate in the cytosol. 2-acyl-glycerophospho-glycerol acyltransferase (n-C18:0), encoded by SEED_fig_6666666_289267_peg_1506.
- H+ + Cis-octadec-11-enoyl-[acyl-carrier protein] (n-C18:1) + Phosphate -> Acyl carrier protein + Octadecanoyl-phosphate (n-C18:1) in the cytosol. Acyl-(acyl carrier protein):phosphate acyltransferase (C18:1), encoded by SEED_fig_6666666_289267_peg_1279 or (SEED_fig_6666666_289267_peg_1279 and SEED_fig_6666666_289267_peg_1282).
- Glycerol 3-phosphate + Octadecanoyl-phosphate (n-C18:1) -> 1-octadec-11-enoyl-sn-glycerol 3-phosphate + H+ + Phosphate in the cytosol. Acyl-phosphate:glycerol-3-phosphate acyltransferase (C18:1), encoded by SEED_fig_6666666_289267_peg_1402.
- 1-octadec-11-enoyl-sn-glycerol 3-phosphate + Cis-octadec-11-enoyl-[acyl-carrier protein] (n-C18:1) -> Acyl carrier protein + 1,2-dioctadec-11-enoyl-sn-glycerol 3-phosphate in the cytosol. 1-octadec-7-enoyl-sn-glycerol 3-phosphate O-acyltransferase (n-C18:1) (EC 2.3.1.51), encoded by SEED_fig_6666666_289267_peg_3353.
- CTP + H+ + 1,2-dioctadec-11-enoyl-sn-glycerol 3-phosphate -> CDP-1,2-dioctadec-11-enoylglycerol + Diphosphate in the cytosol. CDP-diacylglycerol synthetase (n-C18:1) (EC 2.7.7.41), encoded by SEED_fig_6666666_289267_peg_2656.
- CDP-1,2-dioctadec-11-enoylglycerol + Glycerol 3-phosphate -> CMP + H+ + Phosphatidylglycerophosphate (dioctadec-11-enoyl, n-C18:1) in the cytosol. Phosphatidylglycerol synthase (n-C18:1) (EC 2.7.8.5), encoded by SEED_fig_6666666_289267_peg_3211.
- H2O + Phosphatidylglycerophosphate (dioctadec-11-enoyl, n-C18:1) -> Phosphatidylglycerol (dioctadec-11-enoyl, n-C18:1) + Phosphate in the cytosol. Phosphatidylglycerol phosphate phosphatase (n-C18:1) (EC 3.1.3.27), encoded by SEED_fig_6666666_289267_peg_2681.
- CDP-1,2-dioctadec-11-enoylglycerol + L-Serine -> CMP + H+ + Phosphatidylserine (dioctadec-11-enoyl, n-C18:1) in the cytosol. Phosphatidylserine syntase (n-C18:1) (EC 2.7.8.8), encoded by SEED_fig_6666666_289267_peg_70.
- H+ + Phosphatidylserine (dioctadec-11-enoyl, n-C18:1) -> CO2 + Phosphatidylethanolamine (dioctadec-11-enoyl, n-C18:1) in the cytosol. Phosphatidylserine decarboxylase (n-C18:1) (EC 4.1.1.65), encoded by SEED_fig_6666666_289267_peg_1433.
- H2O + Octadecanoyl-phosphate (n-C18:1) -> 2 H+ + Octadecenoate (n-C18:1) + Phosphate in the cytosol. Acylphosphatase (C18:1), encoded by SEED_fig_6666666_289267_peg_291.
- 2-Acyl-sn-glycero-3-phosphoethanolamine (n-C18:1) + ATP + Octadecenoate (n-C18:1) -> AMP + Phosphatidylethanolamine (dioctadec-11-enoyl, n-C18:1) + Diphosphate in the cytosol. 2-acyl-glycerophospho-ethanolamine acyltransferase (n-C18:1), encoded by SEED_fig_6666666_289267_peg_1506.
- 2-Acyl-sn-glycero-3-phosphoglycerol (n-C18:1) + ATP + Octadecenoate (n-C18:1) -> AMP + Phosphatidylglycerol (dioctadec-11-enoyl, n-C18:1) + Diphosphate in the cytosol. 2-acyl-glycerophospho-glycerol acyltransferase (n-C18:1), encoded by SEED_fig_6666666_289267_peg_1506.
- 1,2-Diacyl-sn-glycerol (dioctadec-11-enoyl, n-C18:1) + ATP -> ADP + H+ + 1,2-dioctadec-11-enoyl-sn-glycerol 3-phosphate in the cytosol. Diacylglycerol kinase (n-C18:1), no gene assigned.
- Sn-Glycero-3-phosphocholine + H2O -> Choline + Glycerol 3-phosphate + H+ in the cytosol. Glycerophosphodiester phosphodiesterase (Glycerophosphocholine) (EC 3.1.4.46), encoded by SEED_fig_6666666_289267_peg_2546 or SEED_fig_6666666_289267_peg_62.
- Dodecanoyl-ACP (n-C12:0ACP) + Glycerol 3-phosphate -> 1-dodecanoyl-sn-glycerol 3-phosphate + Acyl carrier protein in the cytosol. Glycerol-3-phosphate acyltransferase (C12:0) (EC 2.3.1.15), encoded by SEED_fig_6666666_289267_peg_1282 or SEED_fig_6666666_289267_peg_790 or (SEED_fig_6666666_289267_peg_1282 and SEED_fig_6666666_289267_peg_790).
- Glycerol 3-phosphate + Myristoyl-ACP (n-C14:0ACP) -> 1-tetradecanoyl-sn-glycerol 3-phosphate + Acyl carrier protein in the cytosol. Glycerol-3-phosphate acyltransferase (C14:0) (EC 2.3.1.15), encoded by SEED_fig_6666666_289267_peg_1282 or SEED_fig_6666666_289267_peg_790 or (SEED_fig_6666666_289267_peg_1282 and SEED_fig_6666666_289267_peg_790).
- Glycerol 3-phosphate + Cis-tetradec-7-enoyl-[acyl-carrier protein] (n-C14:1) -> 1-tetradec-7-enoyl-sn-glycerol 3-phosphate + Acyl carrier protein in the cytosol. Glycerol-3-phosphate acyltransferase (C14:1) (EC 2.3.1.15), encoded by SEED_fig_6666666_289267_peg_1282 or SEED_fig_6666666_289267_peg_790 or (SEED_fig_6666666_289267_peg_1282 and SEED_fig_6666666_289267_peg_790).
- Glycerol 3-phosphate + Palmitoyl-ACP (n-C16:0ACP) -> 1-hexadecanoyl-sn-glycerol 3-phosphate + Acyl carrier protein in the cytosol. Glycerol-3-phosphate acyltransferase (C16:0) (EC 2.3.1.15), encoded by SEED_fig_6666666_289267_peg_1282 or SEED_fig_6666666_289267_peg_790 or (SEED_fig_6666666_289267_peg_1282 and SEED_fig_6666666_289267_peg_790).
- Glycerol 3-phosphate + Cis-hexadec-9-enoyl-[acyl-carrier protein] (n-C16:1) -> 1-hexadec-9-enoyl-sn-glycerol 3-phosphate + Acyl carrier protein in the cytosol. Glycerol-3-phosphate acyltransferase (C16:1) (EC 2.3.1.15), encoded by SEED_fig_6666666_289267_peg_1282 or SEED_fig_6666666_289267_peg_790 or (SEED_fig_6666666_289267_peg_1282 and SEED_fig_6666666_289267_peg_790).
- Glycerol 3-phosphate + Octadecanoyl-ACP (n-C18:0ACP) -> 1-octadecanoyl-sn-glycerol 3-phosphate + Acyl carrier protein in the cytosol. Glycerol-3-phosphate acyltransferase (C18:0) (EC 2.3.1.15), encoded by SEED_fig_6666666_289267_peg_1282 or SEED_fig_6666666_289267_peg_790 or (SEED_fig_6666666_289267_peg_1282 and SEED_fig_6666666_289267_peg_790).
- Glycerol 3-phosphate + Cis-octadec-11-enoyl-[acyl-carrier protein] (n-C18:1) -> 1-octadec-11-enoyl-sn-glycerol 3-phosphate + Acyl carrier protein in the cytosol. Glycerol-3-phosphate acyltransferase (C18:1) (EC 2.3.1.15), encoded by SEED_fig_6666666_289267_peg_1282 or SEED_fig_6666666_289267_peg_790 or (SEED_fig_6666666_289267_peg_1282 and SEED_fig_6666666_289267_peg_790).
- Glycerol 3-phosphate + Menaquinone 7 -> Dihydroxyacetone phosphate + Menaquinol 7 in the cytosol. Glycerol 3 phosphate dehydrogenase  menaquinone 7, encoded by SEED_fig_6666666_289267_peg_3024.
- Dihydroxyacetone phosphate + H+ + Nicotinamide adenine dinucleotide phosphate - reduced -> Glycerol 3-phosphate + Nicotinamide adenine dinucleotide phosphate in the cytosol. Glycerol-3-phosphate dehydrogenase (NADP) (EC 1.1.1.94), encoded by SEED_fig_6666666_289267_peg_1439.
- Sn-Glycero-3-phosphocholine + H2O -> Choline + Glycerol 3-phosphate + H+ in the periplasm. Glycerophosphodiester phosphodiesterase (Glycerophosphocholine) (EC 3.1.4.46), encoded by SEED_fig_6666666_289267_peg_2546.
- Glycerophosphoserine + H2O -> Glycerol 3-phosphate + H+ + L-Serine in the cytosol. Glycerophosphodiester phosphodiesterase (Glycerophosphoserine) (EC 3.1.4.46), encoded by SEED_fig_6666666_289267_peg_2546 or SEED_fig_6666666_289267_peg_62.
- Glycerophosphoserine + H2O -> Glycerol 3-phosphate + H+ + L-Serine in the periplasm. Glycerophosphodiester phosphodiesterase (Glycerophosphoserine) (EC 3.1.4.46), encoded by SEED_fig_6666666_289267_peg_2546.
- Sn-Glycero-3-phospho-1-inositol + H2O -> Glycerol 3-phosphate + H+ + Myo-Inositol in the cytosol. Glycerophosphodiester phosphodiesterase (Glycerophosphoinositol) (EC 3.1.4.44), encoded by SEED_fig_6666666_289267_peg_2546 or SEED_fig_6666666_289267_peg_62.
- Sn-Glycero-3-phospho-1-inositol + H2O -> Glycerol 3-phosphate + H+ + Myo-Inositol in the periplasm. Glycerophosphodiester phosphodiesterase (Glycerophosphoinositol) (EC 3.1.4.44), encoded by SEED_fig_6666666_289267_peg_2546.
- 2-dodecanoyl-sn-glycerol 3-phosphate + H2O -> Dodecanoate (n-C12:0) + Glycerol 3-phosphate + 2 H+ in the cytosol. Lysophospholipase L2 (2-acylglycerophosphotidate, n-C12:0) (EC 3.1.1.5), encoded by SEED_fig_6666666_289267_peg_1436.
- 2-tetradecanoyl-sn-glycerol 3-phosphate + H2O -> Glycerol 3-phosphate + 2 H+ + Tetradecanoate (n-C14:0) in the cytosol. Lysophospholipase L2 (2-acylglycerophosphotidate, n-C14:0) (EC 3.1.1.5), encoded by SEED_fig_6666666_289267_peg_1436.
- 2-tetradec-7-enoyl-sn-glycerol 3-phosphate + H2O -> Glycerol 3-phosphate + 2 H+ + Tetradecenoate (n-C14:1) in the cytosol. Lysophospholipase L2 (2-acylglycerophosphotidate, n-C14:1) (EC 3.1.1.5), encoded by SEED_fig_6666666_289267_peg_1436.
- 2-hexadecanoyl-sn-glycerol 3-phosphate + H2O -> Glycerol 3-phosphate + 2 H+ + Hexadecanoate (n-C16:0) in the cytosol. Lysophospholipase L2 (2-acylglycerophosphotidate, n-C16:0) (EC 3.1.1.5), encoded by SEED_fig_6666666_289267_peg_1436.
- 2-hexadec-9-enoyl-sn-glycerol 3-phosphate + H2O -> Glycerol 3-phosphate + 2 H+ + Hexadecenoate (n-C16:1) in the cytosol. Lysophospholipase L2 (2-acylglycerophosphotidate, n-C16:1), encoded by SEED_fig_6666666_289267_peg_1436.
- 2-octadecanoyl-sn-glycerol 3-phosphate + H2O -> Glycerol 3-phosphate + 2 H+ + Octadecanoate (n-C18:0) in the cytosol. Lysophospholipase L2 (2-acylglycerophosphotidate, n-C18:0) (EC 3.1.1.5), encoded by SEED_fig_6666666_289267_peg_1436.
- 2-octadec-11-enoyl-sn-glycerol 3-phosphate + H2O -> Glycerol 3-phosphate + 2 H+ + Octadecenoate (n-C18:1) in the cytosol. Lysophospholipase L2 (2-acylglycerophosphotidate, n-C18:1), encoded by SEED_fig_6666666_289267_peg_1436.
- 2-Acyl-sn-glycero-3-phosphoethanolamine (n-C12:0) + H2O -> Dodecanoate (n-C12:0) + Sn-Glycero-3-phosphoethanolamine + H+ in the cytosol. Lysophospholipase L2 (2-acylglycerophosphoethanolamine, n-C12:0), encoded by SEED_fig_6666666_289267_peg_1436.